The Consensus Genome-Scale Metabolic Model of Yeast (hongzhonglu/digital_cell_course): Pyruvate metabolism
Organism: Saccharomyces cerevisiae S288C
7 reactions and 13 genes.

1. acetyl-CoA synthetase, EC 6.2.1.1
   acetate + ATP + CoA -> acetyl-CoA + AMP + diphosphate  (cytoplasm)
   Genes: ACS1 [YAL054C] or ACS2 [YLR153C]
   Evidence: PMID 8910545
   KEGG R00235; MetaNetX MNXR95413

2. homocitrate synthase, EC 2.3.3.14
   2-oxoglutarate + acetyl-CoA + H2O -> CoA + H+ + homocitrate  (nucleus)
   Genes: LYS21 [YDL131W] or LYS20 [YDL182W]
   KEGG R00271; MetaNetX MNXR141692
   Note: MetaNetX ID curated (PR #220)

3. malic enzyme (NADP), EC 1.1.1.38
   (S)-malate + NADP(+) -> CO2 + NADPH + pyruvate  (mitochondrion)
   Genes: MAE1 [YKL029C]
   Evidence: PMID 9603875, 15491864, 22851014
   KEGG R00214; MetaNetX MNXR101446

4. (R)-2-hydroxyglutarate:pyruvate oxidoreductase, EC 1.1.99.40
   pyruvate + 2-hydroxyglutarate -> (R)-lactate + 2-oxoglutarate  (mitochondrion)
   Genes: DLD2 [YDL178W] or DLD3 [YEL071W]
   Rhea 51608; KEGG R11593; MetaNetX MNXR169718

5. homocitrate synthase, EC 2.3.3.14
   2-oxoglutarate + acetyl-CoA + H2O -> CoA + H+ + homocitrate  (mitochondrion)
   Genes: LYS21 [YDL131W] or LYS20 [YDL182W]
   KEGG R00271; MetaNetX MNXR141692
   Note: MetaNetX ID curated (PR #220)

6. pyruvate carboxylase, EC 6.4.1.1
   ATP + bicarbonate + pyruvate -> ADP + H+ + oxaloacetate + phosphate  (cytoplasm)
   Genes: PYC2 [YBR218C] or PYC1 [YGL062W]
   KEGG R00344; MetaNetX MNXR102391

7. (R)-lactate hydro-lyase, EC 4.2.1.130
   (R)-lactate + H+ <-> H2O + methylglyoxal  (cytoplasm)
   Genes: HSP31 [YDR533C] or SNO4 [YMR322C] or HSP33 [YOR391C] or HSP32 [YPL280W]
   KEGG R09796; MetaNetX MNXR100354
   Note: added after new annotation (PR #142)